Fatty acid degradation regulons|Unsaturated Fatty Acid Metabolism|Carbonate Biomineralization|n-Phenylalkanoic acid degradation|Biotin biosynthesis in an organism or community that the file does not name
Subsystem of MEintmetabat2538Balanced (celawson87/reverseEcology), a genome-scale metabolic model of an organism or community that the file does not name. It holds 10 reactions and 1 gene.

1. FACOAL150(ISO), EC 6.2.1.3
   CoA + H+ + ATP + fa3 -> PPi + AMP + fa3coa  (cytoplasm)
   Genes: kb|g.236108.CDS.965

2. FACOAL160(ISO), EC 6.2.1.3
   CoA + H+ + ATP + fa6 -> PPi + AMP + fa6coa  (cytoplasm)
   Genes: kb|g.236108.CDS.965

3. FACOAL170(ISO), EC 6.2.1.3
   CoA + H+ + ATP + fa11 -> PPi + AMP + fa11coa  (cytoplasm)
   Genes: kb|g.236108.CDS.965

4. fatty-acid--CoA ligase (octadecanoate), EC 6.2.1.3
   CoA + H+ + ATP + ocdca -> PPi + AMP + strcoa  (cytoplasm)
   Genes: kb|g.236108.CDS.965

5. FACOAL140(ISO), EC 6.2.1.3
   CoA + H+ + ATP + fa1 -> PPi + AMP + fa1coa  (cytoplasm)
   Genes: kb|g.236108.CDS.965

6. FACOAL150(anteiso), EC 6.2.1.3
   CoA + H+ + ATP + fa4 -> PPi + AMP + fa4coa  (cytoplasm)
   Genes: kb|g.236108.CDS.965

7. FACOAL170(anteiso), EC 6.2.1.3
   CoA + H+ + ATP + fa12 -> PPi + fa12coa + AMP  (cytoplasm)
   Genes: kb|g.236108.CDS.965

8. fatty-acid--CoA ligase (tetradecanoate), EC 6.2.1.3
   CoA + H+ + ATP + Myristic acid -> PPi + AMP + Myristoyl-CoA  (cytoplasm)
   Genes: kb|g.236108.CDS.965

9. fatty-acid--CoA ligase (octadecenoate), EC 6.2.1.3
   CoA + H+ + octadecenoate + ATP -> PPi + AMP + Octadecenoyl-CoA  (cytoplasm)
   Genes: kb|g.236108.CDS.965

10. fatty-acid--CoA ligase (hexadecenoate), peroxisomal, EC 6.2.1.3
   CoA + H+ + ATP + hexadecenoate -> PPi + AMP + Hexadecenoyl-CoA  (cytoplasm)
   Genes: kb|g.236108.CDS.965